Aminoacyl-tRNA biosynthesis in Collinsella aerofaciens (metagenomic species pangenome msp_1244)
Subsystem of Gut microbiome atlas model msp_1244, a genome-scale metabolic model of Collinsella aerofaciens (metagenomic species pangenome msp_1244). It holds 15 reactions.
The model file names no subsystems; reactions are grouped by the subsystem or pathway that their identifiers have in BiGG, VMH, KEGG or MetaCyc, so a group may be only a fragment of its pathway.

- ATP + L-Alanine + H+ + tRNA(Ala) → PPi + AMP + L-Alanyl-tRNA in the cytosol. L-Alanine:tRNA(Ala) ligase (AMP-forming) (EC 6.1.1.7), no gene assigned.
- ATP + L-Arginine + H+ + tRNA(Arg) → PPi + AMP + L-Arginyl-tRNA in the cytosol. L-Arginine:tRNA(Arg) ligase (AMP-forming) (EC 6.1.1.19), no gene assigned.
- ATP + H+ + L-Asparagine + tRNA(Asn) → PPi + AMP + Asn-tRNA(Asn) in the cytosol. L-Asparagine:tRNA(Asn) ligase (AMP-forming) (EC 6.1.1.22), no gene assigned.
- ATP + H+ + L-Cysteine + tRNA(Cys) → PPi + AMP + L-Cysteinyl-tRNA(Cys) in the cytosol. L-Cysteine:tRNA(Cys) ligase (AMP-forming) (EC 6.1.1.16), no gene assigned.
- ATP + L-Glutamine + H+ + tRNA(Gln) → PPi + AMP + Gln-tRNA(Gln) in the cytosol. L-Glutamine:tRNA(Gln) ligase (AMP-forming) (EC 6.1.1.18), no gene assigned.
- ATP + Glycine + H+ + tRNA(Gly) → PPi + AMP + Glycyl-tRNA(Gly) in the cytosol. Glycine:tRNA(Gly) ligase (AMP-forming) (EC 6.1.1.14), no gene assigned.
- ATP + H+ + L-Histidine + tRNA(His) → PPi + AMP + L-Histidyl-tRNA(His) in the cytosol. L-Histidine:tRNA(His) ligase (AMP-forming) (EC 6.1.1.21), no gene assigned.
- ATP + H+ + L-Isoleucine + tRNA(Ile) → PPi + AMP + L-Isoleucyl-tRNA(Ile) in the cytosol. L-Isoleucine:tRNA(Ile) ligase (AMP-forming) (EC 6.1.1.5), no gene assigned.
- ATP + H+ + L-Leucine + tRNA(Leu) → PPi + AMP + L-Leucyl-tRNA in the cytosol. L-Leucine:tRNA(Leu) ligase (AMP-forming) (EC 6.1.1.4), no gene assigned.
- ATP + L-Methionine + H+ + tRNA(Met) → PPi + AMP + L-Methionyl-tRNA in the cytosol. L-Methionine:tRNAMet ligase (AMP-forming) (EC 6.1.1.10), no gene assigned.
- ATP + L-Phenylalanine + H+ + tRNA(Phe) → PPi + AMP + L-Phenylalanyl-tRNA(Phe) in the cytosol. L-Phenylalanine:tRNA(Ala) ligase (AMP-forming) (EC 6.1.1.20), no gene assigned.
- ATP + L-Serine + tRNA(Ser) → PPi + AMP + L-Seryl-tRNA(Ser) in the cytosol. L-Serine:tRNA(Ser) ligase (AMP-forming) (EC 6.1.1.11), no gene assigned.
- ATP + L-Threonine + tRNA(Thr) → PPi + AMP + L-Threonyl-tRNA(Thr) in the cytosol. L-Threonine:tRNA(Thr) ligase (AMP-forming) (EC 6.1.1.3), no gene assigned.
- ATP + H+ + L-Valine + tRNA(Val) → PPi + AMP + L-Valyl-tRNA(Val) in the cytosol. L-Valine:tRNAVal ligase (AMP-forming) (EC 6.1.1.9), no gene assigned.
- ATP + L-Aspartate + H+ + tRNA(Asp) → PPi + AMP + L-Aspartyl-tRNA(Asp) in the cytosol. L-Aspartate:tRNA(Asp) ligase (AMP-forming) (EC 6.1.1.12, 6.1.1.23), no gene assigned.